C_beijerinckii_13821 (DriesClose/Validation-PaRMMoSaHN): Bifidobacterium shunt
Organism: an organism or community that the file does not name
37 reactions and 29 genes.

1. ATP:D-glucose 6-phosphotransferase (rxn00216_c0), EC 2.7.1.1, 2.7.1.2
   D-Glucose + ATP → H+ + ADP + D-glucose-6-phosphate  (cytosol)
   Genes: EGBHEG_06615

2. D-glucose-6-phosphate aldose-ketose-isomerase (rxn00558_c0), EC 5.3.1.9
   D-glucose-6-phosphate ⇌ D-fructose-6-phosphate  (cytosol)
   Genes: EGBHEG_08375 or EGBHEG_23370

3. D-Fructose 6-phosphate:D-glyceraldehyde-3-phosphate glycolaldehyde transferase (rxn00785_c0), EC 2.2.1.1
   D-fructose-6-phosphate + Glyceraldehyde3-phosphate ⇌ D-Xylulose5-phosphate + D-Erythrose4-phosphate  (cytosol)
   Genes: EGBHEG_03105 or EGBHEG_07880 or EGBHEG_07930 or EGBHEG_09055

4. D-Ribulose-5-phosphate 3-epimerase (rxn01116_c0), EC 5.1.3.1
   D-Ribulose5-phosphate ⇌ D-Xylulose5-phosphate  (cytosol)
   Genes: EGBHEG_07920 or EGBHEG_09675 or EGBHEG_19430 or EGBHEG_25675

5. D-Xylulose 5-phosphate D-glyceraldehyde-3-phosphate-lyase (adding phosphate; acetyl-phosphate-forming) (rxn01187_c0), EC 4.1.2.9
   Phosphate + D-Xylulose5-phosphate → H2O + Acetylphosphate + Glyceraldehyde3-phosphate  (cytosol)

6. D-Glyceraldehyde-3-phosphate:NAD+ oxidoreductase(phosphorylating) (rxn00781_c0), EC 1.2.1.12
   Phosphate + NAD + Glyceraldehyde3-phosphate ⇌ H+ + NADH + 1,3-Bisphospho-D-glycerate  (cytosol)
   Genes: EGBHEG_25930

7. ATP:3-phospho-D-glycerate 1-phosphotransferase (rxn01100_c0), EC 2.7.2.3
   ATP + 3-Phosphoglycerate ⇌ ADP + 1,3-Bisphospho-D-glycerate  (cytosol)
   Genes: EGBHEG_25935

8. Sedoheptulose-7-phosphate:D-glyceraldehyde-3-phosphate glycolaldehyde transferase (rxn01200_c0), EC 2.2.1.1
   Glyceraldehyde3-phosphate + Sedoheptulose7-phosphate ⇌ ribose-5-phosphate + D-Xylulose5-phosphate  (cytosol)
   Genes: EGBHEG_03105 or EGBHEG_07880 or EGBHEG_07930 or EGBHEG_09055

9. D-ribose-5-phosphate aldose-ketose-isomerase (rxn00777_c0), EC 5.3.1.6
   ribose-5-phosphate ⇌ D-Ribulose5-phosphate  (cytosol)
   Genes: EGBHEG_03010

10. D-ribose-5-phosphate aldose-ketose-isomerase (rxn15114_c0), EC 5.3.1.6
   alpha-D-Ribose 5-phosphate ⇌ D-Ribulose5-phosphate  (cytosol)
   Genes: EGBHEG_03010

11. sedoheptulose-7-phosphate:D-glyceraldehyde-3-phosphate glycolaldehydetransferase (rxn04443_c0), EC 2.2.1.1
   ribose-5-phosphate + Aminofructose 6-phosphate ⇌ Sedoheptulose7-phosphate + Iminoerythrose 4-phosphate  (cytosol)
   Genes: EGBHEG_03105 or EGBHEG_07880 or EGBHEG_07930 or EGBHEG_09055

12. sedoheptulose-7-phosphate:D-glyceraldehyde-3-phosphate glyceronetransferase (rxn01333_c0), EC 2.2.1.2
   Glyceraldehyde3-phosphate + Sedoheptulose7-phosphate ⇌ D-fructose-6-phosphate + D-Erythrose4-phosphate  (cytosol)
   Genes: EGBHEG_03100 or EGBHEG_07875 or EGBHEG_07925 or EGBHEG_09050 or EGBHEG_09670 or EGBHEG_23385

13. beta-D-Glucose 6-phosphate ketol-isomerase (rxn02380_c0), EC 5.3.1.9
   beta-D-Glucose 6-phosphate ⇌ D-fructose-6-phosphate  (cytosol)
   Genes: EGBHEG_08375 or EGBHEG_23370

14. beta-D-Fructose 6-phosphate:D-glyceraldehyde-3-phosphate glycolaldehyde transferase (rxn15271_c0), EC 2.2.1.1
   Glyceraldehyde3-phosphate + 6-O-phosphonato-beta-D-fructofuranose ⇌ D-Xylulose5-phosphate + D-Erythrose4-phosphate  (cytosol)
   Genes: EGBHEG_03105 or EGBHEG_07880 or EGBHEG_07930 or EGBHEG_09055

15. D-xylulose-5-phosphate:thiamin diphosphate glycolaldehydetransferase (rxn04676_c0), EC 2.2.1.1
   TPP + D-Xylulose5-phosphate ⇌ Glyceraldehyde3-phosphate + 2-(1,2-Dihydroxyethyl)-TPP  (cytosol)
   Genes: EGBHEG_03105 or EGBHEG_07880 or EGBHEG_07930 or EGBHEG_09055

16. Sedoheptulose-7-phosphate:D-glyceraldehyde-3-phosphate glycolaldehyde transferase (rxn15228_c0), EC 2.2.1.1
   Glyceraldehyde3-phosphate + Sedoheptulose7-phosphate ⇌ D-Xylulose5-phosphate + alpha-D-Ribose 5-phosphate  (cytosol)
   Genes: EGBHEG_03105 or EGBHEG_07880 or EGBHEG_07930 or EGBHEG_09055

17. sedoheptulose-7-phosphate:D-glyceraldehyde-3-phosphate glycolaldehydetransferase (rxn15630_c0), EC 2.2.1.1
   Aminofructose 6-phosphate + alpha-D-Ribose 5-phosphate ⇌ Sedoheptulose7-phosphate + Iminoerythrose 4-phosphate  (cytosol)
   Genes: EGBHEG_03105 or EGBHEG_07880 or EGBHEG_07930 or EGBHEG_09055

18. D-Sedoheptulose-7-phosphate:thiamin diphosphate glycolaldehydetransferase (rxn04678_c0), EC 2.2.1.1
   TPP + Sedoheptulose7-phosphate ⇌ ribose-5-phosphate + 2-(1,2-Dihydroxyethyl)-TPP  (cytosol)
   Genes: EGBHEG_03105 or EGBHEG_07880 or EGBHEG_07930 or EGBHEG_09055

19. D-Sedoheptulose-7-phosphate:thiamin diphosphate glycolaldehydetransferase (rxn15640_c0), EC 2.2.1.1
   TPP + Sedoheptulose7-phosphate ⇌ 2-(1,2-Dihydroxyethyl)-TPP + alpha-D-Ribose 5-phosphate  (cytosol)
   Genes: EGBHEG_03105 or EGBHEG_07880 or EGBHEG_07930 or EGBHEG_09055

20. ATP:acetate phosphotransferase (rxn00225_c0), EC 2.7.2.1
   ATP + Acetate ⇌ ADP + Acetylphosphate  (cytosol)
   Genes: EGBHEG_19490

21. alpha-D-Glucose 6-phosphate ketol-isomerase (rxn01977_c0), EC 5.3.1.9
   D-glucose-6-phosphate ⇌ beta-D-Glucose 6-phosphate  (cytosol)
   Genes: EGBHEG_08375 or EGBHEG_23370

22. 2-phospho-D-glycerate hydro-lyase (phosphoenolpyruvate-forming) (rxn00459_c0), EC 4.2.1.11
   2-Phospho-D-glycerate ⇌ H2O + Phosphoenolpyruvate  (cytosol)
   Genes: EGBHEG_25955

23. ATP:pyruvate 2-O-phosphotransferase (rxn00148_c0), EC 2.7.1.40
   H+ + ADP + Phosphoenolpyruvate → Pyruvate + ATP  (cytosol)
   Genes: EGBHEG_06850 or EGBHEG_25260

24. (S)-Lactate:NAD+ oxidoreductase (rxn00499_c0), EC 1.1.1.27
   NAD + L-Lactate ⇌ H+ + Pyruvate + NADH  (cytosol)
   Genes: EGBHEG_05185 or EGBHEG_11055 or EGBHEG_18560

25. GTP:pyruvate 2-O-phosphotransferase (rxn00304_c0), EC 2.7.1.40
   H+ + Phosphoenolpyruvate + GDP → Pyruvate + GTP  (cytosol)
   Genes: EGBHEG_06850 or EGBHEG_25260

26. CTP:pyruvate 2-O-phosphotransferase (rxn00411_c0), EC 2.7.1.40
   H+ + Phosphoenolpyruvate + CDP → Pyruvate + CTP  (cytosol)
   Genes: EGBHEG_06850 or EGBHEG_25260

27. UTP:pyruvate 2-O-phosphotransferase (rxn00460_c0), EC 2.7.1.40
   H+ + UDP + Phosphoenolpyruvate → Pyruvate + UTP  (cytosol)
   Genes: EGBHEG_06850 or EGBHEG_25260

28. ITP:pyruvate 2-O-phosphotransferase (rxn00517_c0), EC 2.7.1.40
   H+ + Phosphoenolpyruvate + IDP → Pyruvate + ITP  (cytosol)
   Genes: EGBHEG_06850 or EGBHEG_25260

29. dATP:pyruvate 2-O-phosphotransferase (rxn00840_c0), EC 2.7.1.40
   H+ + Phosphoenolpyruvate + dADP → Pyruvate + dATP  (cytosol)
   Genes: EGBHEG_06850 or EGBHEG_25260

30. dGTP:pyruvate 2-O-phosphotransferase (rxn01354_c0), EC 2.7.1.40
   H+ + Phosphoenolpyruvate + dGDP → Pyruvate + dGTP  (cytosol)
   Genes: EGBHEG_06850 or EGBHEG_25260

31. NTP:pyruvate O2-phosphotransferase (rxn01667_c0), EC 2.7.1.40
   H+ + Phosphoenolpyruvate + NDP → Pyruvate + NTP  (cytosol)
   Genes: EGBHEG_06850 or EGBHEG_25260

32. 2-Phospho-D-glycerate 2,3-phosphomutase (rxn01106_c0), EC 5.4.2.12
   2-Phospho-D-glycerate ⇌ 3-Phosphoglycerate  (cytosol)
   Genes: EGBHEG_00010 or EGBHEG_25945

33. ATP:beta-D-glucose 6-phosphotransferase (rxn01169_c0), EC 2.7.1.1, 2.7.1.2
   beta-D-Glucose + ATP → H+ + ADP + beta-D-Glucose 6-phosphate  (cytosol)
   Genes: EGBHEG_06615

34. 3-Mercaptolactate:NAD+ oxidoreductase (rxn02228_c0), EC 1.1.1.27
   NAD + 3-Mercaptolactate ⇌ H+ + NADH + Mercaptopyruvate  (cytosol)
   Genes: EGBHEG_05185 or EGBHEG_11055 or EGBHEG_18560

35. 3-Phospho-D-erythronate hydro-lyase (rxn02936_c0), EC 4.2.1.11
   3-Phospho-D-erythronate ⇌ H2O + Phosphoenol-4-deoxy-3-tetrulosonate  (cytosol)
   Genes: EGBHEG_25955

36. ATP:alpha-D-glucose 6-phosphotransferase (rxn15249_c0), EC 2.7.1.1, 2.7.1.2
   ATP + ALPHA-D-GLUCOSE → H+ + ADP + 6-O-phosphonato-alpha-D-glucopyranose  (cytosol)
   Genes: EGBHEG_06615

37. alpha-D-Glucose 6-phosphate ketol-isomerase (rxn15364_c0), EC 5.3.1.9
   6-O-phosphonato-alpha-D-glucopyranose ⇌ 6-O-phosphonato-beta-D-fructofuranose  (cytosol)
   Genes: EGBHEG_08375 or EGBHEG_23370